dTDP-3-acetamido-alpha-D-fucose biosynthesis in Bacteroides ovatus
Subsystem of 28116.7 (emmamglass/PATHGENN), a genome-scale metabolic model of Bacteroides ovatus. It holds 3 reactions and 3 genes.
The model file names no subsystems; reactions are grouped by the subsystem or pathway that their identifiers have in BiGG, VMH, KEGG or MetaCyc, so a group may be only a fragment of its pathway.

1. Dtdp-4-Dehydro-6-Deoxy-Alpha-D-Glucopyranose:Dtdp-3-Dehydro-6-Deoxy-Alpha-D-Galactopyranose Isomerase, EC 5.3.2.3
   dTDP-4-oxo-6-deoxy-D-glucose <=> TDP-3-keto-6-deoxy--alphaD-galactose  (cytosol)
   Genes: ag:AAS55720

2. Dtdp-3-Amino-3,6-Dideoxy-Alpha-D-Galactopyranose:2-Oxoglutarate Aminotransferase, EC 2.6.1.90
   dTDP-3-amino-3,6-dideoxy-alpha-D-galactopyranose + 2-Oxoglutarate <=> TDP-3-keto-6-deoxy--alphaD-galactose + L-Glutamate  (cytosol)
   Genes: ag:AAS55722

3. acetyl-CoA:dTDP-3-amino-3,6-dideoxy-alpha-D-galactopyranose 3-N-acetyltransferase, EC 2.3.1.197
   Acetyl-CoA + dTDP-3-amino-3,6-dideoxy-alpha-D-galactopyranose => dTDP-3-N-acetyl-alpha-D-fucosamine + CoA + H+  (cytosol)
   Genes: ag:AAS55721

Genes: ag:AAS55720, ag:AAS55722, ag:AAS55721